BiGGr 562_59170: Transport, Inner Membrane (part 1 of 2)
Organism: Escherichia coli (genome 562.59170)
301 reactions and 271 genes.
The model file names no subsystems; reactions are grouped by the subsystem or pathway that their identifiers have in BiGG, VMH, KEGG or MetaCyc, so a group may be only a fragment of its pathway.

1. sucrose transport via PEP:Pyr  (periplasm)
   phosphonatoenolpyruvate [cytosol] + sucrose [periplasm] → pyruvate [cytosol] + sucrose 6(F)-phosphate(2-) [cytosol]
   Genes: PCLCEADO_04178 and PCLCEADO_04180 and PCLCEADO_04179 and PCLCEADO_04167

2. pyruvate reversible transport via proton symport (periplasm)
   hydron [periplasm] + pyruvate [periplasm] ⇌ hydron [cytosol] + pyruvate [cytosol]

3. 2-oxoglutarate reversible transport via symport (periplasm)
   2-oxoglutarate(2-) [periplasm] + hydron [periplasm] ⇌ 2-oxoglutarate(2-) [cytosol] + hydron [cytosol]
   Genes: PCLCEADO_04011

4. L-tryptophan reversible transport via proton symport (periplasm)
   hydron [periplasm] + L-tryptophan zwitterion [periplasm] ⇌ hydron [cytosol] + L-tryptophan zwitterion [cytosol]
   Genes: PCLCEADO_03424 or PCLCEADO_02881 or PCLCEADO_02081

5. L-tyrosine reversible transport via proton symport (periplasm)
   hydron [periplasm] + L-tyrosine [periplasm] ⇌ hydron [cytosol] + L-tyrosine [cytosol]
   Genes: PCLCEADO_00266 or PCLCEADO_02081

6. Xanthosine transport via proton symport (periplasm)
   hydron [periplasm] + xanthosine [periplasm] ⇌ hydron [cytosol] + xanthosine [cytosol]
   Genes: PCLCEADO_04190

7. L-arabinose transport via proton symport (periplasm)
   aldehydo-L-arabinose [periplasm] + hydron [periplasm] ⇌ aldehydo-L-arabinose [cytosol] + hydron [cytosol]
   Genes: PCLCEADO_03781

8. L-arabinose transport via proton antiport (periplasm)
   aldehydo-L-arabinose [cytosol] + hydron [periplasm] → aldehydo-L-arabinose [periplasm] + hydron [cytosol]
   Genes: PCLCEADO_00612

9. L-arabinose transport via ABC system (periplasm), EC 3.6.3.17
   aldehydo-L-arabinose [periplasm] + ATP(4-) [cytosol] + H2O [cytosol] → ADP(3-) [cytosol] + aldehydo-L-arabinose [cytosol] + hydron [cytosol] + phosphate [cytosol]
   Genes: PCLCEADO_00274 and PCLCEADO_00272 and PCLCEADO_00273

10. adenine transport via proton symport (reversible) (periplasm)
   adenine [periplasm] + hydron [periplasm] ⇌ adenine [cytosol] + hydron [cytosol]
   Genes: PCLCEADO_02940 or PCLCEADO_02876 or PCLCEADO_02928

11. allantoin transport in via proton symport (periplasm)
   1-(5-hydroxy-2-oxo-2,3-dihydroimidazol-4-yl)urea [periplasm] + hydron [periplasm] ⇌ 1-(5-hydroxy-2-oxo-2,3-dihydroimidazol-4-yl)urea [cytosol] + hydron [cytosol]
   Genes: PCLCEADO_01702

12. L-asparagine reversible transport via proton symport (periplasm)
   L-asparagine [periplasm] + hydron [periplasm] ⇌ L-asparagine [cytosol] + hydron [cytosol]
   Genes: PCLCEADO_00694

13. L-fucose transport via proton symport (periplasm)
   alpha-L-fucose [periplasm] + hydron [periplasm] ⇌ alpha-L-fucose [cytosol] + hydron [cytosol]
   Genes: PCLCEADO_03820

14. D-galactarte transport via proton symport, reversible (periplasm)
   galactarate(2-) [periplasm] + hydron [periplasm] ⇌ galactarate(2-) [cytosol] + hydron [cytosol]
   Genes: PCLCEADO_03832 or PCLCEADO_03460

15. acetate reversible transport via proton symport (periplasm)
   acetate [periplasm] + hydron [periplasm] ⇌ acetate [cytosol] + hydron [cytosol]
   Genes: PCLCEADO_02179

16. 2-dehydro-3-deoxy-D-gluconate transport via proton symport, reversible (periplasm)
   2-dehydro-3-deoxy-D-gluconate [periplasm] + hydron [periplasm] ⇌ 2-dehydro-3-deoxy-D-gluconate [cytosol] + hydron [cytosol]
   Genes: PCLCEADO_02677

17. L-carnitine outward transport (H+ antiport)
   (R)-carnitine [periplasm] + hydron [periplasm] ⇌ (R)-carnitine [cytosol] + hydron [cytosol]
   Genes: PCLCEADO_02470

18. D-carnitine outward transport (H+ antiport)
   (S)-carnitine [periplasm] + hydron [periplasm] ⇌ (S)-carnitine [cytosol] + hydron [cytosol]
   Genes: PCLCEADO_02470

19. L-carnitine/D-carnitine antiporter (periplasm)
   (S)-carnitine [cytosol] + (R)-carnitine [periplasm] → (S)-carnitine [periplasm] + (R)-carnitine [cytosol]
   Genes: PCLCEADO_02149

20. D-carnitine transport via ABC system (periplasm)
   ATP(4-) [cytosol] + (S)-carnitine [periplasm] + H2O [cytosol] → ADP(3-) [cytosol] + (S)-carnitine [cytosol] + hydron [cytosol] + phosphate [cytosol]
   Genes: PCLCEADO_03950 and PCLCEADO_03952 and PCLCEADO_03951

21. cronobetaine outward transport (H+ antiport)
   (E)-4-(trimethylammonio)but-2-enoate [periplasm] + hydron [periplasm] ⇌ (E)-4-(trimethylammonio)but-2-enoate [cytosol] + hydron [cytosol]
   Genes: PCLCEADO_02470

22. phenylacetaldehyde reversible transport via proton symport (periplasm)
   hydron [periplasm] + phenylacetaldehyde [periplasm] ⇌ hydron [cytosol] + phenylacetaldehyde [cytosol]

23. L-lactate reversible transport via proton symport (periplasm)
   hydron [periplasm] + (S)-lactate [periplasm] ⇌ hydron [cytosol] + (S)-lactate [cytosol]
   Genes: PCLCEADO_02989 or PCLCEADO_03609

24. Indole transport via proton symport, irreversible (periplasm)
   hydron [cytosol] + 3H-indole [cytosol] → hydron [periplasm] + 3H-indole [periplasm]
   Genes: PCLCEADO_03327 and PCLCEADO_03328 and PCLCEADO_03547

25. succinate transport via proton symport (2 H) (periplasm)
   2 hydron [periplasm] + succinate(2-) [periplasm] → 2 hydron [cytosol] + succinate(2-) [cytosol]
   Genes: PCLCEADO_03078 or PCLCEADO_02179

26. L-proline reversible transport via proton symport (periplasm)
   hydron [periplasm] + L-proline [periplasm] ⇌ hydron [cytosol] + L-proline [cytosol]
   Genes: PCLCEADO_02470 or PCLCEADO_01811

27. D-fructuronate transport via proton symport, reversible (periplasm)
   D-fructofuranuronate [periplasm] + hydron [periplasm] ⇌ D-fructofuranuronate [cytosol] + hydron [cytosol]
   Genes: PCLCEADO_02281

28. D-glycerate transport via proton symport, reversible (periplasm)
   D-glycerate [periplasm] + hydron [periplasm] ⇌ D-glycerate [cytosol] + hydron [cytosol]
   Genes: PCLCEADO_03460 or PCLCEADO_03832

29. L-glutamate transport via proton symport, reversible (periplasm)
   L-glutamate(1-) [periplasm] + hydron [periplasm] ⇌ L-glutamate(1-) [cytosol] + hydron [cytosol]
   Genes: PCLCEADO_02498

30. 4-aminobutyrate/glutamate antiport (periplasm)
   gamma-aminobutyric acid [cytosol] + L-glutamate(1-) [periplasm] ⇌ gamma-aminobutyric acid [periplasm] + L-glutamate(1-) [cytosol]
   Genes: PCLCEADO_00651

31. 4-aminobutyrate transport in via proton symport (periplasm)
   gamma-aminobutyric acid [periplasm] + hydron [periplasm] → gamma-aminobutyric acid [cytosol] + hydron [cytosol]
   Genes: PCLCEADO_03966

32. 3-hydroxycinnamic acid transport via proton symport, reversible (periplasm)
   trans-3-coumarate [periplasm] + hydron [periplasm] ⇌ trans-3-coumarate [cytosol] + hydron [cytosol]
   Genes: PCLCEADO_01852

33. L-histidine reversible transport via proton symport (periplasm)
   hydron [periplasm] + L-histidine zwitterion [periplasm] ⇌ hydron [cytosol] + L-histidine zwitterion [cytosol]
   Genes: PCLCEADO_02081

34. D-galacturonate transport via proton symport, reversible (periplasm)
   aldehydo-D-galacturonate [periplasm] + hydron [periplasm] ⇌ aldehydo-D-galacturonate [cytosol] + hydron [cytosol]
   Genes: PCLCEADO_03493

35. D-gluconate transport via proton symport, reversible (periplasm)
   D-gluconate [periplasm] + hydron [periplasm] ⇌ D-gluconate [cytosol] + hydron [cytosol]
   Genes: PCLCEADO_02281 or PCLCEADO_03172 or PCLCEADO_03195

36. D-glucarate transport via proton symport, reversible (periplasm)
   D-glucarate(2-) [periplasm] + hydron [periplasm] ⇌ D-glucarate(2-) [cytosol] + hydron [cytosol]
   Genes: PCLCEADO_03460 or PCLCEADO_03832

37. 3-phenylpropionate transport via proton symport, reversible (periplasm)
   hydron [periplasm] + 3-phenylpropionate [periplasm] ⇌ hydron [cytosol] + 3-phenylpropionate [cytosol]
   Genes: PCLCEADO_04063

38. D-glucuronate transport via proton symport, reversible (periplasm)
   D-glucopyranuronate [periplasm] + hydron [periplasm] ⇌ D-glucopyranuronate [cytosol] + hydron [cytosol]
   Genes: PCLCEADO_02677 or PCLCEADO_03493

39. glycolate transport via proton symport, reversible (periplasm)
   glycolate [periplasm] + hydron [periplasm] ⇌ glycolate [cytosol] + hydron [cytosol]
   Genes: PCLCEADO_02989 or PCLCEADO_03609

40. 3-(3-hydroxyphenyl)propionate transport via proton symport, reversible (periplasm)
   3-(3-hydroxyphenyl)propanoate [periplasm] + hydron [periplasm] ⇌ 3-(3-hydroxyphenyl)propanoate [cytosol] + hydron [cytosol]
   Genes: PCLCEADO_01852

41. D-lactate transport via proton symport (periplasm)
   hydron [periplasm] + (R)-lactate [periplasm] ⇌ hydron [cytosol] + (R)-lactate [cytosol]
   Genes: PCLCEADO_02989 or PCLCEADO_03609

42. L-phenylalanine reversible transport via proton symport (periplasm)
   hydron [periplasm] + L-phenylalanine zwitterion [periplasm] ⇌ hydron [cytosol] + L-phenylalanine zwitterion [cytosol]
   Genes: PCLCEADO_01601 or PCLCEADO_02081

43. 5-Methylthio-D-ribose transport via proton symport (periplasm)
   S-methyl-5-thio-D-ribofuranose [cytosol] + hydron [cytosol] → S-methyl-5-thio-D-ribofuranose [periplasm] + hydron [periplasm]

44. thymidine transport in via proton symport (periplasm)
   hydron [periplasm] + thymidine [periplasm] → hydron [cytosol] + thymidine [cytosol]
   Genes: PCLCEADO_03627 or PCLCEADO_04202

45. 3-hydroxypropionate transport via proton symport (periplasm)
   3-hydroxypropionate [cytosol] + hydron [cytosol] → 3-hydroxypropionate [periplasm] + hydron [periplasm]

46. D-xylose transport in via proton symport (periplasm)
   hydron [periplasm] + D-xylopyranose [periplasm] → hydron [cytosol] + D-xylopyranose [cytosol]
   Genes: PCLCEADO_02547

47. p-aminobenzoyl glutamate:H+ symporter
   N-(4-aminobenzoyl)-L-glutamate [periplasm] + hydron [periplasm] ⇌ N-(4-aminobenzoyl)-L-glutamate [cytosol] + hydron [cytosol]
   Genes: PCLCEADO_00779

48. acetoacetate transport via proton symport  (periplasm)
   acetoacetate [periplasm] + hydron [periplasm] ⇌ acetoacetate [cytosol] + hydron [cytosol]
   Genes: GAP

49. Butyrate transport via proton symport, reversible (periplasm)
   butyrate [periplasm] + hydron [periplasm] ⇌ butyrate [cytosol] + hydron [cytosol]
   Genes: GAP

50. L-idonate transport via proton symport, reversible (periplasm), EC 3.6.3
   hydron [periplasm] + L-idonate [periplasm] ⇌ hydron [cytosol] + L-idonate [cytosol]
   Genes: GAP

51. hexanoate transport via proton symport, reversible (periplasm)
   hydron [periplasm] + hexanoate [periplasm] ⇌ hydron [cytosol] + hexanoate [cytosol]
   Genes: GAP

52. 5-Dehydro-D-gluconate transport via proton symport, reversible (periplasm)
   5-dehydro-D-gluconate [periplasm] + hydron [periplasm] ⇌ 5-dehydro-D-gluconate [cytosol] + hydron [cytosol]
   Genes: GAP

53. uridine transport in via proton symport (periplasm)
   hydron [periplasm] + uridine [periplasm] → hydron [cytosol] + uridine [cytosol]
   Genes: PCLCEADO_04190

54. L-xylulose transport in via proton symport (periplasm)
   hydron [periplasm] + L-xylulose [periplasm] → hydron [cytosol] + L-xylulose [cytosol]
   Genes: PCLCEADO_03020 and PCLCEADO_03019 and PCLCEADO_03018

55. N-acetylneuraminate proton symport (periplasm)
   N-acetyl-beta-neuraminate [periplasm] + hydron [periplasm] → N-acetyl-beta-neuraminate [cytosol] + hydron [cytosol]
   Genes: PCLCEADO_03367

56. adenosine transport in via proton symport (periplasm)
   adenosine [periplasm] + hydron [periplasm] → adenosine [cytosol] + hydron [cytosol]
   Genes: PCLCEADO_03627 or PCLCEADO_04202

57. L-aspartate transport in via proton symport (periplasm)
   L-aspartate(1-) [periplasm] + hydron [periplasm] → L-aspartate(1-) [cytosol] + hydron [cytosol]
   Genes: PCLCEADO_02498

58. succinate:aspartate antiporter (periplasm)
   L-aspartate(1-) [periplasm] + succinate(2-) [cytosol] ⇌ L-aspartate(1-) [cytosol] + succinate(2-) [periplasm]
   Genes: PCLCEADO_02441 or PCLCEADO_02457 or PCLCEADO_01553

59. L-aspartate uptake via facillitated diffusion
   L-aspartate(1-) [periplasm] ⇌ L-aspartate(1-) [cytosol]
   Genes: PCLCEADO_00996

60. succinate:fumarate antiporter (periplasm)
   fumarate(2-) [periplasm] + succinate(2-) [cytosol] ⇌ fumarate(2-) [cytosol] + succinate(2-) [periplasm]
   Genes: PCLCEADO_02457 or PCLCEADO_01553 or PCLCEADO_02441

61. fumarate transport via diffusion in (periplasm)
   fumarate(2-) [periplasm] ⇌ fumarate(2-) [cytosol]
   Genes: PCLCEADO_00996

62. Tartrate/succinate antiporter (periplasm)
   succinate(2-) [cytosol] + L-tartrate(2-) [periplasm] ⇌ succinate(2-) [periplasm] + L-tartrate(2-) [cytosol]
   Genes: PCLCEADO_03521

63. Succintate transport via proton symport (3 H) (periplasm)
   3 hydron [periplasm] + succinate(2-) [periplasm] → 3 hydron [cytosol] + succinate(2-) [cytosol]
   Genes: PCLCEADO_02457 or PCLCEADO_02441

64. Citrate transport via succinate antiport (periplasm)
   citrate(3-) [periplasm] + succinate(2-) [cytosol] → citrate(3-) [cytosol] + succinate(2-) [periplasm]
   Genes: PCLCEADO_01562

65. citrate transport out via proton antiport (periplasm)
   citrate(3-) [cytosol] + hydron [periplasm] → citrate(3-) [periplasm] + hydron [cytosol]

66. succinate:malate antiporter (periplasm)
   (S)-malate(2-) [periplasm] + succinate(2-) [cytosol] ⇌ (S)-malate(2-) [cytosol] + succinate(2-) [periplasm]
   Genes: PCLCEADO_02441 or PCLCEADO_02457 or PCLCEADO_01553

67. L-malate transport out via proton antiport (periplasm)
   hydron [periplasm] + (S)-malate(2-) [cytosol] → hydron [cytosol] + (S)-malate(2-) [periplasm]

68. Malate transport via proton symport (2 H) (periplasm)
   2 hydron [periplasm] + (S)-malate(2-) [periplasm] → 2 hydron [cytosol] + (S)-malate(2-) [cytosol]
   Genes: PCLCEADO_03078

69. Malate transport via proton symport (3 H) (periplasm)
   3 hydron [periplasm] + (S)-malate(2-) [periplasm] → 3 hydron [cytosol] + (S)-malate(2-) [cytosol]
   Genes: PCLCEADO_02457 or PCLCEADO_02441

70. succinate:D-tartrate antiporter (periplasm)
   succinate(2-) [cytosol] + D-tartrate(2-) [periplasm] ⇌ succinate(2-) [periplasm] + D-tartrate(2-) [cytosol]
   Genes: PCLCEADO_02457

71. succinate transport via diffusion in (periplasm)
   succinate(2-) [periplasm] ⇌ succinate(2-) [cytosol]
   Genes: PCLCEADO_00996

72. Aspartate transport via proton symport (2 H) (periplasm)
   L-aspartate(1-) [periplasm] + 2 hydron [periplasm] → L-aspartate(1-) [cytosol] + 2 hydron [cytosol]
   Genes: PCLCEADO_03078

73. L-asparate transport via proton symport (3 H) (periplasm)
   L-aspartate(1-) [periplasm] + 3 hydron [periplasm] → L-aspartate(1-) [cytosol] + 3 hydron [cytosol]
   Genes: PCLCEADO_02441 or PCLCEADO_02457

74. deoxyguanosine transport in via proton symport (periplasm)
   2'-deoxyguanosine [periplasm] + hydron [periplasm] → 2'-deoxyguanosine [cytosol] + hydron [cytosol]
   Genes: PCLCEADO_03627

75. deoxyinosine transport in via proton symport (periplasm)
   2'-deoxyinosine [periplasm] + hydron [periplasm] → 2'-deoxyinosine [cytosol] + hydron [cytosol]
   Genes: PCLCEADO_03627

76. deoxyuridine transport in via proton symport (periplasm)
   2'-deoxyuridine [periplasm] + hydron [periplasm] → 2'-deoxyuridine [cytosol] + hydron [cytosol]
   Genes: PCLCEADO_04202 or PCLCEADO_03627

77. D-galactose transport in via proton symport (periplasm)
   alpha-D-galactose [periplasm] + hydron [periplasm] → alpha-D-galactose [cytosol] + hydron [cytosol]
   Genes: PCLCEADO_03648

78. Fumarate transport via proton symport (2 H) (periplasm)
   fumarate(2-) [periplasm] + 2 hydron [periplasm] → fumarate(2-) [cytosol] + 2 hydron [cytosol]
   Genes: PCLCEADO_03078

79. Fumarate transport via proton symport (3 H) (periplasm)
   fumarate(2-) [periplasm] + 3 hydron [periplasm] → fumarate(2-) [cytosol] + 3 hydron [cytosol]
   Genes: PCLCEADO_02441 or PCLCEADO_02457 or PCLCEADO_01553

80. cytosine transport in via proton symport (periplasm)
   cytosine [periplasm] + hydron [periplasm] → cytosine [cytosol] + hydron [cytosol]
   Genes: PCLCEADO_01868

81. Cyanate transport via proton symport (periplasm)
   cyanate [periplasm] + hydron [periplasm] → cyanate [cytosol] + hydron [cytosol]
   Genes: PCLCEADO_01863

82. cytidine transport in via proton symport (periplasm)
   cytidine [periplasm] + hydron [periplasm] → cytidine [cytosol] + hydron [cytosol]
   Genes: PCLCEADO_04202 or PCLCEADO_03627

83. deoxyadenosine transport in via proton symport (periplasm)
   2'-deoxyadenosine [periplasm] + hydron [periplasm] → 2'-deoxyadenosine [cytosol] + hydron [cytosol]
   Genes: PCLCEADO_04202 or PCLCEADO_03627

84. deoxycytidine transport in via proton symport (periplasm)
   2'-deoxycytidine [periplasm] + hydron [periplasm] → 2'-deoxycytidine [cytosol] + hydron [cytosol]
   Genes: PCLCEADO_04202 or PCLCEADO_03627

85. Lysine/Cadaverine antiporter (periplasm)
   cadaverine(2+) [cytosol] + hydron [periplasm] + L-lysinium(1+) [periplasm] → cadaverine(2+) [periplasm] + hydron [cytosol] + L-lysinium(1+) [cytosol]
   Genes: PCLCEADO_02447

86. L-lysine transport out via proton antiport (cytoplasm to periplasm)
   hydron [periplasm] + L-lysinium(1+) [cytosol] → hydron [cytosol] + L-lysinium(1+) [periplasm]
   Genes: PCLCEADO_03679 or PCLCEADO_01303

87. L-lysine transport via ABC system (periplasm), EC 3.6.3.21
   ATP(4-) [cytosol] + H2O [cytosol] + L-lysinium(1+) [periplasm] → ADP(3-) [cytosol] + hydron [cytosol] + L-lysinium(1+) [cytosol] + phosphate [cytosol]
   Genes: PCLCEADO_04273 and PCLCEADO_04275 and PCLCEADO_04271 and PCLCEADO_04274

88. L-lysine transport in via proton symport (periplasm)
   hydron [periplasm] + L-lysinium(1+) [periplasm] → hydron [cytosol] + L-lysinium(1+) [cytosol]
   Genes: PCLCEADO_04410

89. enterochelin transport (secretion)
   enterobactin [cytosol] + hydron [periplasm] → enterobactin [periplasm] + hydron [cytosol]
   Genes: PCLCEADO_01584

90. putrescine transport in via proton symport
   hydron [periplasm] + 1,4-butanediammonium [periplasm] → hydron [cytosol] + 1,4-butanediammonium [cytosol]
   Genes: PCLCEADO_01489 or PCLCEADO_00820 or PCLCEADO_00151

91. putrescine/ornithine antiporter (periplasm)
   L-ornithinium(1+) [cytosol] + 1,4-butanediammonium [periplasm] ⇌ L-ornithinium(1+) [periplasm] + 1,4-butanediammonium [cytosol]
   Genes: PCLCEADO_01489

92. ornithine transport via ABC system (periplasm), EC 3.6.3.21
   ATP(4-) [cytosol] + H2O [cytosol] + L-ornithinium(1+) [periplasm] → ADP(3-) [cytosol] + hydron [cytosol] + L-ornithinium(1+) [cytosol] + phosphate [cytosol]
   Genes: PCLCEADO_04274 and PCLCEADO_04273 and PCLCEADO_04275 and PCLCEADO_04271

93. arginine/ornithine antiporter (periplasm)
   L-argininium(1+) [periplasm] + L-ornithinium(1+) [cytosol] ⇌ L-argininium(1+) [cytosol] + L-ornithinium(1+) [periplasm]
   Genes: PCLCEADO_00563

94. Arginine/agmatine antiport (periplasm)
   agmatinium(2+) [cytosol] + L-argininium(1+) [periplasm] ⇌ agmatinium(2+) [periplasm] + L-argininium(1+) [cytosol]
   Genes: PCLCEADO_02465

95. L-arginine transport out via proton antiport (cytoplasm to periplasm)
   L-argininium(1+) [cytosol] + hydron [periplasm] → L-argininium(1+) [periplasm] + hydron [cytosol]
   Genes: PCLCEADO_03679

96. L-arginine transport via ABC system (periplasm), EC 3.6.3.21
   L-argininium(1+) [periplasm] + ATP(4-) [cytosol] + H2O [cytosol] → ADP(3-) [cytosol] + L-argininium(1+) [cytosol] + hydron [cytosol] + phosphate [cytosol]
   Genes: (PCLCEADO_04273 and PCLCEADO_04275 and PCLCEADO_04271 and PCLCEADO_04274) or (PCLCEADO_01313 and PCLCEADO_01317 and PCLCEADO_01314 and PCLCEADO_01315 and PCLCEADO_01316)

97. Lipoate transport via proton symport (periplasm)
   hydron [periplasm] + (R)-lipoic acid [periplasm] → hydron [cytosol] + (R)-lipoic acid [cytosol]

98. shikimate transport in via proton symport (periplasm)
   hydron [periplasm] + shikimate [periplasm] → hydron [cytosol] + shikimate [cytosol]
   Genes: PCLCEADO_00195

99. melibiose transport in via symport (periplasm)
   hydron [periplasm] + melibiose [periplasm] → hydron [cytosol] + melibiose [cytosol]
   Genes: PCLCEADO_02460 or PCLCEADO_01862

100. melibiose transport in via antiport (periplasm)
   hydron [periplasm] + melibiose [cytosol] → hydron [cytosol] + melibiose [periplasm]
   Genes: PCLCEADO_00612

101. L-rhamnose transport via proton symport (periplasm)
   hydron [periplasm] + L-rhamnopyranose [periplasm] → hydron [cytosol] + L-rhamnopyranose [cytosol]
   Genes: PCLCEADO_02679

102. inosine transport in via proton symport (periplasm)
   hydron [periplasm] + inosine [periplasm] → hydron [cytosol] + inosine [cytosol]
   Genes: PCLCEADO_03627 or PCLCEADO_04190 or PCLCEADO_04202

103. inosine transport out via proton antiport (perisplasm)
   hydron [periplasm] + inosine [cytosol] → hydron [cytosol] + inosine [periplasm]
   Genes: PCLCEADO_02930

104. L-Lyxose transport via proton symport (periplasm)
   hydron [periplasm] + L-lyxopyranose [periplasm] → hydron [cytosol] + L-lyxopyranose [cytosol]
   Genes: PCLCEADO_02679

105. Lactose transport via proton aniport (periplasm)
   hydron [periplasm] + lactose [cytosol] → hydron [cytosol] + lactose [periplasm]
   Genes: PCLCEADO_00612 or PCLCEADO_04396 or PCLCEADO_02119

106. Lactose transport via proton symport (periplasm)
   hydron [periplasm] + lactose [periplasm] → hydron [cytosol] + lactose [cytosol]
   Genes: PCLCEADO_01862

107. D-glucose transport in via proton symport (periplasm)
   D-glucopyranose [periplasm] + hydron [periplasm] → D-glucopyranose [cytosol] + hydron [cytosol]
   Genes: PCLCEADO_03648

108. xanthine transport in via proton symport (periplasm)
   hydron [periplasm] + 7H-xanthine [periplasm] → hydron [cytosol] + 7H-xanthine [cytosol]
   Genes: PCLCEADO_03719 or PCLCEADO_02940 or PCLCEADO_03714

109. xanthine reversible transport (periplasm)
   7H-xanthine [periplasm] ⇌ 7H-xanthine [cytosol]

110. guanine transport in via proton symport (periplasm)
   guanine [periplasm] + hydron [periplasm] → guanine [cytosol] + hydron [cytosol]
   Genes: PCLCEADO_02940

111. Guanine transport via diffusion (periplasm)
   guanine [periplasm] ⇌ guanine [cytosol]
   Genes: PCLCEADO_03717 or PCLCEADO_02511

112. formate transport via proton symport (uptake only, periplasm)
   formate [periplasm] + hydron [periplasm] → formate [cytosol] + hydron [cytosol]
   Genes: PCLCEADO_01273 or PCLCEADO_04108

113. formate transport via diffusion (cytoplasm to periplasm)
   formate [cytosol] → formate [periplasm]
   Genes: PCLCEADO_01273 or PCLCEADO_04108

114. manganese (Mn+2) transport in via proton symport (periplasm)
   hydron [periplasm] + manganese(2+) [periplasm] → hydron [cytosol] + manganese(2+) [cytosol]
   Genes: PCLCEADO_04203

115. L-homoserineserine efflux via proton symport
   hydron [periplasm] + L-homoserine [cytosol] → hydron [cytosol] + L-homoserine [periplasm]
   Genes: PCLCEADO_01365 or PCLCEADO_02765

116. uracil transport in via proton symport (periplasm)
   hydron [periplasm] + uracil [periplasm] → hydron [cytosol] + uracil [cytosol]
   Genes: PCLCEADO_04103 or PCLCEADO_01171

117. uracil export via facillitated diffusion (periplasm)
   uracil [cytosol] → uracil [periplasm]

118. guanosine transport in via proton symport (periplasm)
   guanosine [periplasm] + hydron [periplasm] → guanosine [cytosol] + hydron [cytosol]
   Genes: PCLCEADO_03627

119. guanosine transport out via proton antiport (periplasm)
   guanosine [cytosol] + hydron [periplasm] → guanosine [periplasm] + hydron [cytosol]
   Genes: PCLCEADO_02930

120. Glycine betaine transport via proton symport (periplasm)
   glycine betaine [periplasm] + hydron [periplasm] → glycine betaine [cytosol] + hydron [cytosol]
   Genes: PCLCEADO_00373 or PCLCEADO_02470

121. Glycine betaine transport via proton antiport (periplasm)
   glycine betaine [cytosol] + hydron [periplasm] → glycine betaine [periplasm] + hydron [cytosol]
   Genes: PCLCEADO_00237

122. Glycine betaine transport via ABC system (periplasm)
   ATP(4-) [cytosol] + glycine betaine [periplasm] + H2O [cytosol] → ADP(3-) [cytosol] + glycine betaine [cytosol] + hydron [cytosol] + phosphate [cytosol]
   Genes: (PCLCEADO_04434 and PCLCEADO_04436 and PCLCEADO_04435 and PCLCEADO_04437) or (PCLCEADO_03952 and PCLCEADO_03950 and PCLCEADO_03951)

123. D-galactonate transport via proton symport (periplasm)
   D-galactonate [periplasm] + hydron [periplasm] → D-galactonate [cytosol] + hydron [cytosol]
   Genes: PCLCEADO_02898

124. D-serine transport in via proton symport (periplasm)
   hydron [periplasm] + D-serine [periplasm] → hydron [cytosol] + D-serine [cytosol]
   Genes: PCLCEADO_02362

125. L-threonine efflux transport via proton antiport (periplasm)
   hydron [periplasm] + L-threonine zwitterion [cytosol] → hydron [cytosol] + L-threonine zwitterion [periplasm]
   Genes: PCLCEADO_01365 or PCLCEADO_02766

126. L-threonine transport via ABC system (periplasm)
   ATP(4-) [cytosol] + H2O [cytosol] + L-threonine zwitterion [periplasm] → ADP(3-) [cytosol] + hydron [cytosol] + phosphate [cytosol] + L-threonine zwitterion [cytosol]
   Genes: PCLCEADO_03153 and PCLCEADO_03154 and PCLCEADO_03149 and PCLCEADO_03152 and PCLCEADO_03155

127. L-threonine  via sodium symport (periplasm)
   sodium(1+) [periplasm] + L-threonine zwitterion [periplasm] → sodium(1+) [cytosol] + L-threonine zwitterion [cytosol]
   Genes: PCLCEADO_03497

128. L-threonine reversible transport via proton symport (periplasm)
   hydron [periplasm] + L-threonine zwitterion [periplasm] → hydron [cytosol] + L-threonine zwitterion [cytosol]
   Genes: PCLCEADO_03468

129. Orotate transport via proton symport (2 H) (periplasm)
   2 hydron [periplasm] + orotate [periplasm] → 2 hydron [cytosol] + orotate [cytosol]
   Genes: PCLCEADO_03078

130. D-Malate transport via proton symport (2 H) (periplasm)
   2 hydron [periplasm] + (R)-malate(2-) [periplasm] → 2 hydron [cytosol] + (R)-malate(2-) [cytosol]
   Genes: PCLCEADO_03078

131. choline transport via proton symport (periplasm)
   choline [periplasm] + hydron [periplasm] → choline [cytosol] + hydron [cytosol]
   Genes: PCLCEADO_01894 or PCLCEADO_00373

132. choline transport via proton antiport (periplasm)
   choline [cytosol] + hydron [periplasm] → choline [periplasm] + hydron [cytosol]
   Genes: PCLCEADO_00237

133. choline transport via ABC system (periplasm)
   ATP(4-) [cytosol] + choline [periplasm] + H2O [cytosol] → ADP(3-) [cytosol] + choline [cytosol] + hydron [cytosol] + phosphate [cytosol]
   Genes: PCLCEADO_04436 and PCLCEADO_04437 and PCLCEADO_04434 and PCLCEADO_04435

134. L-phenylalanine transport out (periplasm)
   L-phenylalanine zwitterion [cytosol] → L-phenylalanine zwitterion [periplasm]
   Genes: PCLCEADO_00671

135. L-tyrosine transport out (periplasm)
   L-tyrosine [cytosol] → L-tyrosine [periplasm]
   Genes: PCLCEADO_00671

136. L-tryptophan transport out (periplasm)
   L-tryptophan zwitterion [cytosol] → L-tryptophan zwitterion [periplasm]
   Genes: PCLCEADO_00671

137. taurine transport via ABC system (periplasm), EC 3.6.3.36
   ATP(4-) [cytosol] + H2O [cytosol] + taurine [periplasm] → ADP(3-) [cytosol] + hydron [cytosol] + phosphate [cytosol] + taurine [cytosol]
   Genes: PCLCEADO_01843 and PCLCEADO_01841 and PCLCEADO_01842

138. NMN transport via NMN glycohydrolase (periplasm), EC 3.2.2.14
   H2O [cytosol] + NMN(-) [periplasm] → hydron [cytosol] + nicotinamide [cytosol] + D-ribofuranose 5-phosphate(2-) [cytosol]

139. thiamine transport via ABC system (periplasm)
   ATP(4-) [cytosol] + H2O [cytosol] + thiamine(1+) [periplasm] → ADP(3-) [cytosol] + hydron [cytosol] + phosphate [cytosol] + thiamine(1+) [cytosol]
   Genes: PCLCEADO_02124 and PCLCEADO_02122 and PCLCEADO_02123

140. trehalose transport via PEP:Pyr PTS (periplasm), EC 2.7.1.69
   phosphonatoenolpyruvate [cytosol] + alpha,alpha-trehalose [periplasm] → pyruvate [cytosol] + alpha,alpha-trehalose 6-phosphate(2-) [cytosol]
   Genes: PCLCEADO_04178 and PCLCEADO_02332 and PCLCEADO_04179 and PCLCEADO_04180

141. D-xylose transport via ABC system (periplasm)
   ATP(4-) [cytosol] + H2O [cytosol] + D-xylopyranose [periplasm] → ADP(3-) [cytosol] + hydron [cytosol] + phosphate [cytosol] + D-xylopyranose [cytosol]
   Genes: PCLCEADO_03029 and PCLCEADO_03031 and PCLCEADO_03030

142. Cob(1)alamin transport via ABC system (periplasm), EC 3.6.3.33
   ATP(4-) [cytosol] + cob(I)alamin(1-) [periplasm] + H2O [cytosol] → ADP(3-) [cytosol] + cob(I)alamin(1-) [cytosol] + hydron [cytosol] + phosphate [cytosol]
   Genes: PCLCEADO_00456 and PCLCEADO_02035 and PCLCEADO_00454

143. N-Acetyl-D-glucosamine transport via PEP:Pyr PTS  (periplasm)
   N-acetyl-D-glucosamine [periplasm] + phosphonatoenolpyruvate [cytosol] → N-acetyl-D-glucosamine 6-phosphate(2-) [cytosol] + pyruvate [cytosol]
   Genes: (PCLCEADO_04179 and PCLCEADO_04178 and PCLCEADO_04180 and PCLCEADO_01079) or (PCLCEADO_04180 and PCLCEADO_04179 and PCLCEADO_01500)

144. N-acetyl-D-mannosamine transport via PTS  (periplasm)
   N-acetyl-D-mannosamine [periplasm] + phosphonatoenolpyruvate [cytosol] → N-acetyl-D-mannopyranosamine 6-phosphate(2-) [cytosol] + pyruvate [cytosol]
   Genes: PCLCEADO_04180 and PCLCEADO_00355 and PCLCEADO_04179 and PCLCEADO_00356 and PCLCEADO_00354

145. M-diaminopimelic acid ABC transport (periplasm)
   meso-2,6-diaminopimelic acid dizwitterion [periplasm] + ATP(4-) [cytosol] + H2O [cytosol] → meso-2,6-diaminopimelic acid dizwitterion [cytosol] + ADP(3-) [cytosol] + hydron [cytosol] + phosphate [cytosol]

146. Na+/Acetate symport (periplasm)
   acetate [periplasm] + sodium(1+) [periplasm] → acetate [cytosol] + sodium(1+) [cytosol]
   Genes: PCLCEADO_02508

147. Dihydroxyacetone transport via facilitated diffusion (periplasm)
   dihydroxyacetone [periplasm] ⇌ dihydroxyacetone [cytosol]

148. L-aspartate transport via ABC system (periplasm), EC 3.6.3.21
   L-aspartate(1-) [periplasm] + ATP(4-) [cytosol] + H2O [cytosol] → ADP(3-) [cytosol] + L-aspartate(1-) [cytosol] + hydron [cytosol] + phosphate [cytosol]
   Genes: PCLCEADO_01521 and PCLCEADO_01523 and PCLCEADO_01520 and PCLCEADO_01522

149. Hypoxanthine transport (periplasm)
   hypoxanthine [periplasm] ⇌ hypoxanthine [cytosol]
   Genes: PCLCEADO_02511 or PCLCEADO_03717

150. Nicotinic acid uptake (periplasm)
   nicotinate [periplasm] → nicotinate [cytosol]

151. Carnitine/butyrobetaine antiporter (periplasm)
   (R)-carnitine [periplasm] + 4-(trimethylammonio)butanoate [cytosol] → (R)-carnitine [cytosol] + 4-(trimethylammonio)butanoate [periplasm]
   Genes: PCLCEADO_02149

152. D-fructose transport via PEP:Pyr PTS (periplasm)
   beta-D-fructofuranose [periplasm] + phosphonatoenolpyruvate [cytosol] → beta-D-fructofuranose 1-phosphate(2-) [cytosol] + pyruvate [cytosol]
   Genes: PCLCEADO_04180 and PCLCEADO_04399 and PCLCEADO_04397 and PCLCEADO_04179

153. D-sorbitol transport via PEP:Pyr PTS (periplasm)
   phosphonatoenolpyruvate [cytosol] + D-glucitol [periplasm] → pyruvate [cytosol] + D-glucitol 6-phosphate(2-) [cytosol]
   Genes: PCLCEADO_04179 and PCLCEADO_03925 and PCLCEADO_03926 and PCLCEADO_03927 and PCLCEADO_04180

154. butanesulfonate transport via ABC system (periplasm)
   ATP(4-) [cytosol] + butane-1-sulfonate [periplasm] + H2O [cytosol] → ADP(3-) [cytosol] + butane-1-sulfonate [cytosol] + hydron [cytosol] + phosphate [cytosol]
   Genes: (PCLCEADO_01242 and PCLCEADO_01243 and PCLCEADO_01240) or (PCLCEADO_01842 and PCLCEADO_01843 and PCLCEADO_01841)

155. ethanesulfonate transport via ABC system (periplasm)
   ATP(4-) [cytosol] + ethanesulfonate [periplasm] + H2O [cytosol] → ADP(3-) [cytosol] + ethanesulfonate [cytosol] + hydron [cytosol] + phosphate [cytosol]
   Genes: PCLCEADO_01242 and PCLCEADO_01243 and PCLCEADO_01240

156. sulfoacetate transport via ABC system (periplasm)
   ATP(4-) [cytosol] + H2O [cytosol] + sulfonatoacetate [periplasm] → ADP(3-) [cytosol] + hydron [cytosol] + phosphate [cytosol] + sulfonatoacetate [cytosol]
   Genes: PCLCEADO_01242 and PCLCEADO_01243 and PCLCEADO_01240

157. protoheme transport via ABC system (periplasm), EC 3.6.3.41
   ATP(4-) [cytosol] + H2O [cytosol] + ferroheme b(2-) [cytosol] → ADP(3-) [cytosol] + hydron [cytosol] + ferroheme b(2-) [periplasm] + phosphate [cytosol]
   Genes: PCLCEADO_04369 and PCLCEADO_04368 and PCLCEADO_04370 and PCLCEADO_04367 and PCLCEADO_04366

158. L-methionine S-oxide transport via ABC system (periplasm)
   ATP(4-) [cytosol] + H2O [cytosol] + L-methionine (S)-S-oxide [periplasm] → ADP(3-) [cytosol] + hydron [cytosol] + L-methionine (S)-S-oxide [cytosol] + phosphate [cytosol]

159. isethionate transport via ABC system (periplasm)
   ATP(4-) [cytosol] + H2O [cytosol] + isethionate [periplasm] → ADP(3-) [cytosol] + hydron [cytosol] + isethionate [cytosol] + phosphate [cytosol]
   Genes: (PCLCEADO_01843 and PCLCEADO_01842 and PCLCEADO_01841) or (PCLCEADO_01243 and PCLCEADO_01242 and PCLCEADO_01240)